Transport in an organism or community that the file does not name (part 2 of 2)
Subsystem of HOT1A3_Union_nogap_model_SEED_model (wosnat/HOT1A3-model), a genome-scale metabolic model of an organism or community that the file does not name. It holds 214 reactions and 149 genes.
The model file names no subsystems; reactions are grouped by the subsystem or pathway that their identifiers have in BiGG, VMH, KEGG or MetaCyc, so a group may be only a fragment of its pathway.

reaction | equation | compartment | EC | gene rule | PMID
rxn12851_c0: Gly-Try ABC transporters | H2O [cytosol_0] + ATP [cytosol_0] + Gly-Tyr [extracellular_0] → ADP [cytosol_0] + Phosphate [cytosol_0] + H+ [cytosol_0] + Gly-Tyr [cytosol_0] | several | 3.A.1.5.- | ACZ81_RS14225 | -
rxn05195_c0: ATP phosphohydrolase ferric ion transporting | H2O [cytosol_0] + ATP [cytosol_0] + fe3 [extracellular_0] → ADP [cytosol_0] + Phosphate [cytosol_0] + H+ [cytosol_0] + fe3 [cytosol_0] | several | 3.6.3.30, 7.2.2.e | ACZ81_RS00585 or ACZ81_RS17855 or ACZ81_RS00580 or ACZ81_RS06695 or ACZ81_RS00590 | -
rxn05165_c0: nonpolar amino acid transporting ATPase | H2O [cytosol_0] + ATP [cytosol_0] + L-Proline [extracellular_0] → ADP [cytosol_0] + Phosphate [cytosol_0] + H+ [cytosol_0] + L-Proline [cytosol_0] | several | 3.6.3.22 | ACZ81_RS04245 or ACZ81_RS09020 | -
rxn05618_c0: manganese transport in via proton symport | Mn2+ [extracellular_0] + H+ [extracellular_0] → Mn2+ [cytosol_0] + H+ [cytosol_0] | several | 2.A.55.-.- | ACZ81_RS15530 | -
rxn05204_c0: Guanosine ion-coupled transport | H+ [extracellular_0] + Guanosine [extracellular_0] ⇌ H+ [cytosol_0] + Guanosine [cytosol_0] | several | - | ACZ81_RS01570 | -
rxn08234_c0: chloride (Cl-1) transport via diffusion (extracellular to periplasm) | Cl- [cytosol_0] ⇌ Cl- [extracellular_0] | several | - | ACZ81_RS19805 or ACZ81_RS18370 | -
rxn08525_c0: formate transport via diffusion (extracellular to periplasm) | Formate [cytosol_0] → Formate [extracellular_0] | several | - | ACZ81_RS07395 or ACZ81_RS19805 or ACZ81_RS18370 | -
rxn05544_c0: oligopeptide transporting ATPase | H2O [cytosol_0] + ATP [cytosol_0] + Ala-Leu [extracellular_0] → ADP [cytosol_0] + Phosphate [cytosol_0] + H+ [cytosol_0] + Ala-Leu [cytosol_0] | several | 3.6.3.23, 3.A.1.5.- | ACZ81_RS14225 | -
rxn09035_c0: Octadecenoate (n-C18:1) transport via facilitated irreversible diffusion (extracellular to periplasm) | octadecenoate [cytosol_0] ⇌ octadecenoate [extracellular_0] | several | - | ACZ81_RS18815 | -
rxn05537_c0: oligopeptide transporting ATPase | H2O [cytosol_0] + ATP [cytosol_0] + gly-asp-L [extracellular_0] → ADP [cytosol_0] + Phosphate [cytosol_0] + H+ [cytosol_0] + gly-asp-L [cytosol_0] | several | 3.6.3.23 | ACZ81_RS04680 or ACZ81_RS14225 | -
rxn05180_c0: Carnitine-ABC transport | H2O [cytosol_0] + ATP [cytosol_0] + Carnitine [extracellular_0] → ADP [cytosol_0] + Phosphate [cytosol_0] + H+ [cytosol_0] + Carnitine [cytosol_0] | several | - | ACZ81_RS04245 | -
rxn08736_c0: Hydrogenase (Demethylmenaquinone-8: 2 protons) (periplasm) | 2 H+ [cytosol_0] + H2 [cytosol_0] + 2-Demethylmenaquinone 8 [cytosol_0] → 2 H+ [extracellular_0] + 2-Demethylmenaquinol 8 [cytosol_0] | several | 1.18.99.1 | ACZ81_RS20260 | -
rxn05160_c0: monosaccharide transporting ATPase | H2O [cytosol_0] + ATP [cytosol_0] + D-Ribose [extracellular_0] → ADP [cytosol_0] + Phosphate [cytosol_0] + H+ [cytosol_0] + D-Ribose [cytosol_0] | several | 3.6.3.17 | ACZ81_RS19790 or ACZ81_RS18580 or ACZ81_RS01555 or ACZ81_RS16645 or ACZ81_RS11870 | -
rxn08537_c0: D-fructose transport via diffusion (extracellular to periplasm) | D-Fructose [cytosol_0] ⇌ D-Fructose [extracellular_0] | several | - | ACZ81_RS15430 | -
rxn05538_c0: Dipeptide transport via ABC system (gly-pro-L) | H2O [cytosol_0] + ATP [cytosol_0] + gly-pro-L [extracellular_0] → ADP [cytosol_0] + Phosphate [cytosol_0] + H+ [cytosol_0] + gly-pro-L [cytosol_0] | several | 3.A.1.5.- | ACZ81_RS14225 or ACZ81_RS04680 | -
rxn05691_c0: L fucose transport via proton symport | H+ [extracellular_0] + L-Fucose [extracellular_0] ⇌ H+ [cytosol_0] + L-Fucose [cytosol_0] | several | - | ACZ81_RS15425 | -
rxn10043_c0: cytochrome-c oxidase (H+/e- = 2) | 0.5 O2 [cytosol_0] + 6 H+ [cytosol_0] + 2 Cytochrome c2+ [cytosol_0] → H2O [cytosol_0] + 4 H+ [extracellular_0] + 2 Cytochrome c3+ [cytosol_0] | several | 1.9.3.1 | ACZ81_RS19565 or ACZ81_RS19570 or ACZ81_RS19555 or ACZ81_RS10375 | -
rxn05176_c0: thiosulfate transport via ABC system | H2O [cytosol_0] + ATP [cytosol_0] + H2S2O3 [extracellular_0] → ADP [cytosol_0] + Phosphate [cytosol_0] + H+ [cytosol_0] + H2S2O3 [cytosol_0] | several | 3.6.3.25, 7.3.2.d | ACZ81_RS08925 | -
rxn08869_c0: maltohexaose transport via ABC system (periplasm) | H2O [cytosol_0] + ATP [cytosol_0] + Maltohexaose [extracellular_0] → ADP [cytosol_0] + Phosphate [cytosol_0] + H+ [cytosol_0] + Maltohexaose [cytosol_0] | several | - | ACZ81_RS00870 | -
rxn08428_c0: ethanol transport via diffusion (extracellular to periplasm) | Ethanol [cytosol_0] ⇌ Ethanol [extracellular_0] | several | - | ACZ81_RS19805 or ACZ81_RS18370 | -
rxn12849_c0: Gly-Leu ABC transporters | H2O [cytosol_0] + ATP [cytosol_0] + Gly-Leu [extracellular_0] → ADP [cytosol_0] + Phosphate [cytosol_0] + H+ [cytosol_0] + Gly-Leu [cytosol_0] | several | 3.A.1.5.- | ACZ81_RS14225 | -
rxn09034_c0: Octadecanoate transport via facilitated irreversible diffusion (extracellular to periplasm) | ocdca [cytosol_0] ⇌ ocdca [extracellular_0] | several | - | ACZ81_RS18815 | -
rxn09247_c0: L-serine via sodium symport (periplasm) | L-Serine [extracellular_0] + Na+ [extracellular_0] ⇌ L-Serine [cytosol_0] + Na+ [cytosol_0] | several | - | ACZ81_RS04150 | -
rxn05307_c0: SERt2 | H+ [extracellular_0] + L-Serine [extracellular_0] ⇌ H+ [cytosol_0] + L-Serine [cytosol_0] | several | 2.A.42.-.- | unknown gene | -
rxn05596_c0: potassium transport out via proton antiport | H+ [extracellular_0] + K+ [cytosol_0] → H+ [cytosol_0] + K+ [extracellular_0] | several | 2.A.37.-.- | ACZ81_RS04920 or ACZ81_RS03885 or ACZ81_RS07730 | -
rxn05149_c0: ABC type manganese permease complex | H2O [cytosol_0] + ATP [cytosol_0] + Mn2+ [extracellular_0] → ADP [cytosol_0] + Phosphate [cytosol_0] + Mn2+ [cytosol_0] + H+ [cytosol_0] | several | 3.6.3.35, 3.A.1.15.-, 7.2.2.c | ACZ81_RS12405 or ACZ81_RS00935 | -
rxn05534_c0: Dipeptide transport via ABC system (gly-glu) | H2O [cytosol_0] + ATP [cytosol_0] + gly-glu-L [extracellular_0] → ADP [cytosol_0] + Phosphate [cytosol_0] + H+ [cytosol_0] + gly-glu-L [cytosol_0] | several | - | ACZ81_RS14225 or ACZ81_RS04680 | -
rxn05669_c0: L-valine transport in via proton symport | H+ [extracellular_0] + L-Valine [extracellular_0] → H+ [cytosol_0] + L-Valine [cytosol_0] | several | - | ACZ81_RS15005 | -
rxn05540_c0: oligopeptide transporting ATPase | H2O [cytosol_0] + ATP [cytosol_0] + Ala-Gln [extracellular_0] → ADP [cytosol_0] + Phosphate [cytosol_0] + H+ [cytosol_0] + Ala-Gln [cytosol_0] | several | 3.6.3.23, 3.A.1.5.- | ACZ81_RS14225 | -
rxn08705_c0: Hexadecenoate transport via facilitated irreversible diffusion (extracellular to periplasm) | hexadecenoate [cytosol_0] ⇌ hexadecenoate [extracellular_0] | several | - | ACZ81_RS18815 | -
rxn05197_c0: Uracil permease | H+ [extracellular_0] + Uracil [extracellular_0] ⇌ H+ [cytosol_0] + Uracil [cytosol_0] | several | 2.A.40.-.- | ACZ81_RS16570 | -
rxn05155_c0: ATP phosphohydrolase polar amino acid importing | H2O [cytosol_0] + ATP [cytosol_0] + L-Glutamine [extracellular_0] → ADP [cytosol_0] + Phosphate [cytosol_0] + L-Glutamine [cytosol_0] + H+ [cytosol_0] | several | 3.6.3.21, 7.4.2.1 | ACZ81_RS17855 or ACZ81_RS18465 or ACZ81_RS09020 | -
rxn09678_c0: L-glutamine reversible transport via proton symport | L-Glutamine [extracellular_0] + H+ [extracellular_0] ⇌ L-Glutamine [cytosol_0] + H+ [cytosol_0] | several | - | unknown gene | -
rxn05536_c0: Dipeptide transport via ABC system (met-ala) | H2O [cytosol_0] + ATP [cytosol_0] + met-L-ala-L [extracellular_0] → ADP [cytosol_0] + Phosphate [cytosol_0] + H+ [cytosol_0] + met-L-ala-L [cytosol_0] | several | 3.A.1.5.- | ACZ81_RS14225 or ACZ81_RS04680 | -
rxn05168_c0: nonpolar amino acid transporting ATPase | H2O [cytosol_0] + ATP [cytosol_0] + L-Valine [extracellular_0] → ADP [cytosol_0] + Phosphate [cytosol_0] + H+ [cytosol_0] + L-Valine [cytosol_0] | several | 3.6.3.22 | ACZ81_RS03915 | -
rxn05546_c0: Dipeptide transport via ABC system (gly-asn) | H2O [cytosol_0] + ATP [cytosol_0] + gly-asn-L [extracellular_0] → ADP [cytosol_0] + Phosphate [cytosol_0] + H+ [cytosol_0] + gly-asn-L [cytosol_0] | several | 3.A.1.5.- | ACZ81_RS04680 or ACZ81_RS14225 | -
rxn10570_c0: Methanol diffusion | Methanol [extracellular_0] ⇌ Methanol [cytosol_0] | several | - | unknown gene | -
rxn05206_c0: Potassium uptake | K+ [cytosol_0] → K+ [extracellular_0] | several | 1.A.1.-.- | ACZ81_RS18370 or ACZ81_RS19805 | -
rxn08424_c0: ethanolamine transport via diffusion (extracellular) | Aminoethanol [cytosol_0] ⇌ Aminoethanol [extracellular_0] | several | - | ACZ81_RS18640 | -
rxn05611_c0: D-mannose transport in via proton symport | H+ [extracellular_0] + D-Mannose [extracellular_0] ⇌ H+ [cytosol_0] + D-Mannose [cytosol_0] | several | - | ACZ81_RS19250 | -
rxn05543_c0: oligopeptide transporting ATPase | H2O [cytosol_0] + ATP [cytosol_0] + Ala-His [extracellular_0] → ADP [cytosol_0] + Phosphate [cytosol_0] + H+ [cytosol_0] + Ala-His [cytosol_0] | several | 3.6.3.23, 3.A.1.5.- | ACZ81_RS14225 | -
rxn08982_c0: sodium proton antiporter (H:NA is 1.5) (periplasm) | 3 H+ [extracellular_0] + 2 Na+ [cytosol_0] → 3 H+ [cytosol_0] + 2 Na+ [extracellular_0] | several | - | ACZ81_RS12555 | -
rxn07921_c0: (S)-Propane-1,2-diol transport via diffusion (extracellular to periplasm) | 1,2-Propanediol [extracellular_0] → 1,2-Propanediol [cytosol_0] | several | - | ACZ81_RS15830 | -
rxn08196_c0: cadmium (Cd+2) transport out via proton antiport (periplasm) | H+ [extracellular_0] + Cd2+ [cytosol_0] ⇌ H+ [cytosol_0] + Cd2+ [extracellular_0] | several | - | ACZ81_RS18540 | -
rxn05491_c0: adenine transport in via proton symport | H+ [extracellular_0] + Adenine [extracellular_0] ⇌ H+ [cytosol_0] + Adenine [cytosol_0] | several | - | ACZ81_RS07865 or ACZ81_RS07825 | -
rxn08676_c0: Reduced glutathione via ABC system (periplasm) | H2O [cytosol_0] + ATP [cytosol_0] + GSH [extracellular_0] → ADP [cytosol_0] + Phosphate [cytosol_0] + GSH [cytosol_0] + H+ [cytosol_0] | several | 7.4.2.i | ACZ81_RS14240 or ACZ81_RS14230 | -
rxn08098_c0: D-alanyl-D-alanine (DalaDala) transport via ABC system (periplasm) | H2O [cytosol_0] + ATP [cytosol_0] + Ala-Ala [extracellular_0] → ADP [cytosol_0] + Phosphate [cytosol_0] + H+ [cytosol_0] + Ala-Ala [cytosol_0] | several | 3.6.3.23 | ACZ81_RS05445 or ACZ81_RS05455 or ACZ81_RS14230 or ACZ81_RS05450 or ACZ81_RS05435 | -
rxn08233_c0: Chlorideproton antiport | H+ [extracellular_0] + 2 Cl- [cytosol_0] → H+ [cytosol_0] + 2 Cl- [extracellular_0] | several | - | ACZ81_RS15510 | -
rxn05255_c0: folate transport via proton simport | H+ [extracellular_0] + Folate [extracellular_0] ⇌ H+ [cytosol_0] + Folate [cytosol_0] | several | - | unknown gene | -
rxn12666_c0: Pyridoxal transport | Pyridoxal [extracellular_0] ⇌ Pyridoxal [cytosol_0] | several | - | unknown gene | -
rxn05306_c0: PHEt6 | L-Phenylalanine [extracellular_0] + H+ [extracellular_0] ⇌ L-Phenylalanine [cytosol_0] + H+ [cytosol_0] | several | 2.A.3.1.- | unknown gene | -
rxn05308_c0: Pantothenate reversible transport via proton symport | PAN [extracellular_0] + H+ [extracellular_0] ⇌ H+ [cytosol_0] + PAN [cytosol_0] | several | - | unknown gene | -
rxn05508_c0: L-asparagine transport in via proton symport | H+ [extracellular_0] + L-Asparagine [extracellular_0] ⇌ H+ [cytosol_0] + L-Asparagine [cytosol_0] | several | - | unknown gene | -
rxn05148_c0: Heme transport via ABC system | ATP [cytosol_0] + Heme [extracellular_0] + H2O [cytosol_0] ⇌ H+ [cytosol_0] + Phosphate [cytosol_0] + Heme [cytosol_0] + ADP [cytosol_0] | several | - | unknown gene | -
rxn05301_c0: TYRt6 | L-Tyrosine [extracellular_0] + H+ [extracellular_0] ⇌ L-Tyrosine [cytosol_0] + H+ [cytosol_0] | several | 2.A.3.1.- | unknown gene | -
rxn05645_c0: riboflavin transport in via proton symport | H+ [extracellular_0] + Riboflavin [extracellular_0] ⇌ H+ [cytosol_0] + Riboflavin [cytosol_0] | several | - | unknown gene | -
rxn05663_c0: L-tryptophan transport in via proton symport | H+ [extracellular_0] + L-Tryptophan [extracellular_0] ⇌ H+ [cytosol_0] + L-Tryptophan [cytosol_0] | several | 2.A.3.1.- | unknown gene | -
rxn05310_c0: Nicotinate transport Plasma membrane | Niacin [extracellular_0] ⇌ Niacin [cytosol_0] | several | - | unknown gene | -
rxn09696_c0: S adenosylmethionine permease SAM3 | H+ [extracellular_0] + S-Adenosyl-L-methionine [extracellular_0] ⇌ H+ [cytosol_0] + S-Adenosyl-L-methionine [cytosol_0] | several | - | unknown gene | -
rxn05299_c0: HISt2 | L-Histidine [extracellular_0] + H+ [extracellular_0] ⇌ H+ [cytosol_0] + L-Histidine [cytosol_0] | several | - | unknown gene | -
rxn08192_c0: Cob(1)alamin transport via ABC system (periplasm) | H2O [cytosol_0] + Cbl [extracellular_0] + ATP [cytosol_0] ⇌ ADP [cytosol_0] + H+ [cytosol_0] + Cbl [cytosol_0] + Phosphate [cytosol_0] | several | 3.6.3.33 | unknown gene | -
rxn05528_c0: Copper transporting ATPase | H2O [cytosol_0] + ATP [cytosol_0] + Cu2+ [cytosol_0] → ADP [cytosol_0] + Phosphate [cytosol_0] + Cu2+ [extracellular_0] + H+ [cytosol_0] | several | 3.6.3.-, 3.6.3.4, 3.A.3.-.- | ACZ81_RS10400 or ACZ81_RS20060 or ACZ81_RS20340 | -
rxn05212_c0: copper uptake | Cu2+ [extracellular_0] ⇌ Cu2+ [cytosol_0] | several | - | ACZ81_RS19805 or ACZ81_RS18370 | -
rxn10481_c0: Copper transport via ABC system | H2O [cytosol_0] + ATP [cytosol_0] + Cu2+ [extracellular_0] → ADP [cytosol_0] + Phosphate [cytosol_0] + Cu2+ [cytosol_0] + H+ [cytosol_0] | several | - | ACZ81_RS10400 | -
rxn09003_c0: Nitrate reductase (Menaquinol-8) (periplasm) | 2 H+ [cytosol_0] + Nitrate [cytosol_0] + Menaquinol 8 [cytosol_0] → H2O [cytosol_0] + 2 H+ [extracellular_0] + Nitrite [cytosol_0] + Menaquinone 8 [cytosol_0] | several | - | ACZ81_RS03120 or ACZ81_RS03110 | -
rxn08735_c0: Hydrogenase (menaquinone8: 2 protons) (periplasm) | 2 H+ [cytosol_0] + H2 [cytosol_0] + Menaquinone 8 [cytosol_0] → 2 H+ [extracellular_0] + Menaquinol 8 [cytosol_0] | several | 1.18.99.1 | ACZ81_RS20245 or ACZ81_RS20260 or ACZ81_RS20220 or ACZ81_RS03280 | -
rxn05203_c0: Guanine ion-coupled transport | H+ [extracellular_0] + Guanine [extracellular_0] ⇌ H+ [cytosol_0] + Guanine [cytosol_0] | several | - | ACZ81_RS07825 or ACZ81_RS07865 | -
rxn08682_c0: Guanine transport via diffusion (extracellular to periplasm) | Guanine [cytosol_0] → Guanine [extracellular_0] | several | - | ACZ81_RS12785 or ACZ81_RS19805 or ACZ81_RS07865 or ACZ81_RS18370 | -
rxn08187_c0: Lysine/Cadaverine antiporter (periplasm) | L-Lysine [extracellular_0] + H+ [extracellular_0] + Cadaverine [cytosol_0] ⇌ L-Lysine [cytosol_0] + H+ [cytosol_0] + Cadaverine [extracellular_0] | several | - | ACZ81_RS16500 | -
rxn08856_c0: L-lysine transport via diffusion (extracellular to periplasm) | L-Lysine [cytosol_0] ⇌ L-Lysine [extracellular_0] | several | - | ACZ81_RS18370 or ACZ81_RS19805 | -
rxn05305_c0: L lysine transport out via proton antiport reversible | L-Lysine [cytosol_0] + H+ [extracellular_0] → L-Lysine [extracellular_0] + H+ [cytosol_0] | several | - | ACZ81_RS00690 | -
rxn05161_c0: nonpolar amino acid transporting ATPase | H2O [cytosol_0] + ATP [cytosol_0] + L-Leucine [extracellular_0] → ADP [cytosol_0] + Phosphate [cytosol_0] + H+ [cytosol_0] + L-Leucine [cytosol_0] | several | 3.6.3.22 | ACZ81_RS09020 or ACZ81_RS03915 | -
rxn08786_c0: L-leucine transport via diffusion (extracellular to periplasm) | L-Leucine [cytosol_0] ⇌ L-Leucine [extracellular_0] | several | - | ACZ81_RS19805 or ACZ81_RS18370 | -
rxn05243_c0: Branched chain amino acid:H+ symporter (Leucine) | H+ [extracellular_0] + L-Leucine [extracellular_0] → L-Leucine [cytosol_0] + H+ [cytosol_0] | several | - | unknown gene | -
rxn08990_c0: nickle (Ni+2) transport out via proton antiport (periplasm) | H+ [extracellular_0] + Ni2+ [cytosol_0] ⇌ H+ [cytosol_0] + Ni2+ [extracellular_0] | several | - | ACZ81_RS18540 | -
rxn05174_c0: nickel transport via ABC system | H2O [cytosol_0] + ATP [cytosol_0] + Ni2+ [extracellular_0] → ADP [cytosol_0] + Phosphate [cytosol_0] + H+ [cytosol_0] + Ni2+ [cytosol_0] | several | 3.6.3.24, 7.2.2.i | ACZ81_RS14230 or ACZ81_RS14225 | -
rxn08991_c0: nickel transport via diffusion (extracellular to periplasm) | Ni2+ [extracellular_0] → Ni2+ [cytosol_0] | several | - | ACZ81_RS19805 or ACZ81_RS18370 | -
rxn09389_c0: zinc (Zn+2) transport out via proton antiport (periplasm) | Zn2+ [cytosol_0] + H+ [extracellular_0] ⇌ Zn2+ [extracellular_0] + H+ [cytosol_0] | several | - | ACZ81_RS18540 | -
rxn05150_c0: zinc transport via ABC system | H2O [cytosol_0] + ATP [cytosol_0] + Zn2+ [extracellular_0] → ADP [cytosol_0] + Phosphate [cytosol_0] + Zn2+ [cytosol_0] + H+ [cytosol_0] | several | 3.A.1.15.-, 7.2.2.s | ACZ81_RS14225 or ACZ81_RS10270 or ACZ81_RS19410 or ACZ81_RS12405 | -
rxn09388_c0: Zn2 plus exporting ATPase | H2O [cytosol_0] + ATP [cytosol_0] + Zn2+ [cytosol_0] → ADP [cytosol_0] + Phosphate [cytosol_0] + Zn2+ [extracellular_0] + H+ [cytosol_0] | several | 3.6.3.5, 7.2.2.j | ACZ81_RS10400 | -
rxn09390_c0: zinc (Zn+2) transport via diffusion (extracellular to periplasm) | Zn2+ [extracellular_0] → Zn2+ [cytosol_0] | several | - | ACZ81_RS19805 or ACZ81_RS18370 or ACZ81_RS17890 | -
rxn05555_c0: iron (II) transport via ABC system | H2O [cytosol_0] + ATP [cytosol_0] + Fe2+ [extracellular_0] → ADP [cytosol_0] + Phosphate [cytosol_0] + H+ [cytosol_0] + Fe2+ [cytosol_0] | several | - | ACZ81_RS13455 or ACZ81_RS13100 or ACZ81_RS07280 | -
rxn08475_c0: iron (II) transport via diffusion (extracellular to periplasm) | Fe2+ [cytosol_0] ⇌ Fe2+ [extracellular_0] | several | - | ACZ81_RS15710 or ACZ81_RS18370 or ACZ81_RS07280 or ACZ81_RS19805 | -
rxn08473_c0: Transport of Fe2 plus | H+ [extracellular_0] + Fe2+ [extracellular_0] → H+ [cytosol_0] + Fe2+ [cytosol_0] | several | - | ACZ81_RS15530 | -
rxn05175_c0: spermidine transport via ABC system | H2O [cytosol_0] + ATP [cytosol_0] + Spermidine [extracellular_0] → ADP [cytosol_0] + Phosphate [cytosol_0] + H+ [cytosol_0] + Spermidine [cytosol_0] | several | 3.6.3.31 | ACZ81_RS04245 or ACZ81_RS09020 or ACZ81_RS08920 or ACZ81_RS18465 | -
rxn05652_c0: spermidine transport in via proton antiport | Spermidine [cytosol_0] + H+ [extracellular_0] ⇌ H+ [cytosol_0] + Spermidine [extracellular_0] | several | - | unknown gene | -
rxn05237_c0: ATP phosphohydrolase polar amino acid importing | H2O [cytosol_0] + ATP [cytosol_0] + L-Cysteine [extracellular_0] → ADP [cytosol_0] + Phosphate [cytosol_0] + H+ [cytosol_0] + L-Cysteine [cytosol_0] | several | 3.6.3.21 | ACZ81_RS18465 or ACZ81_RS09715 | -
rxn08284_c0: L-cysteine transport via diffusion (extracellular to periplasm) | L-Cysteine [cytosol_0] ⇌ L-Cysteine [extracellular_0] | several | - | ACZ81_RS05640 or ACZ81_RS11490 | -
rxn09690_c0: L-cysteine reversible transport via proton symport | H+ [extracellular_0] + L-Cysteine [extracellular_0] → H+ [cytosol_0] + L-Cysteine [cytosol_0] | several | - | unknown gene | -
rxn08240_c0: cobalt (Co+2) transport out via proton antiport (periplasm) | H+ [extracellular_0] + Co2+ [cytosol_0] ⇌ H+ [cytosol_0] + Co2+ [extracellular_0] | several | - | ACZ81_RS18540 | -
rxn08241_c0: cobalt (Co+2) transport via diffusion (extracellular to periplasm) | Co2+ [extracellular_0] → Co2+ [cytosol_0] | several | - | ACZ81_RS15710 or ACZ81_RS03485 or ACZ81_RS18370 or ACZ81_RS19805 or ACZ81_RS07150 | -
rxn08924_c0: Mg2 plus importing ATPase | H2O [cytosol_0] + ATP [cytosol_0] + Mg [extracellular_0] → ADP [cytosol_0] + Phosphate [cytosol_0] + H+ [cytosol_0] + Mg [cytosol_0] | several | 3.6.3.2, 7.2.2.m | unknown gene | -
rxn05616_c0: magnesium transport in/out via permease (no H+) | Mg [cytosol_0] ⇌ Mg [extracellular_0] | several | 1.A.35.-.- | ACZ81_RS18370 or ACZ81_RS07150 or ACZ81_RS19805 or ACZ81_RS03485 or ACZ81_RS00640 or ACZ81_RS00790 or ACZ81_RS03705 or ACZ81_RS15710 | -
rxn08747_c0: L-isoleucine transport via diffusion (extracellular to periplasm) | L-Isoleucine [cytosol_0] ⇌ L-Isoleucine [extracellular_0] | several | - | ACZ81_RS18370 or ACZ81_RS19805 | -
rxn05179_c0: nonpolar amino acid transporting ATPase | H2O [cytosol_0] + ATP [cytosol_0] + L-Isoleucine [extracellular_0] → ADP [cytosol_0] + Phosphate [cytosol_0] + H+ [cytosol_0] + L-Isoleucine [cytosol_0] | several | 3.6.3.22 | ACZ81_RS03915 | -
rxn05244_c0: Branched chain amino acid:H+ symporter (Isoleucine) | H+ [extracellular_0] + L-Isoleucine [extracellular_0] → L-Isoleucine [cytosol_0] + H+ [cytosol_0] | several | - | unknown gene | -
rxn05153_c0: sulfate transporting ATPase | H2O [cytosol_0] + ATP [cytosol_0] + Sulfate [extracellular_0] → ADP [cytosol_0] + Phosphate [cytosol_0] + Sulfate [cytosol_0] + H+ [cytosol_0] | several | 3.6.3.25 | ACZ81_RS09660 or ACZ81_RS08925 | -
rxn05651_c0: sulfate transport in via proton symport | Sulfate [extracellular_0] + H+ [extracellular_0] ⇌ Sulfate [cytosol_0] + H+ [cytosol_0] | several | 2.A.53.-.- | ACZ81_RS03105 | -
rxn05238_c0: sulfate permease | Sulfate [cytosol_0] → Sulfate [extracellular_0] | several | - | ACZ81_RS18370 or ACZ81_RS05350 or ACZ81_RS19805 | -
rxn09306_c0: L-threonine  via sodium symport (periplasm) | L-Threonine [extracellular_0] + Na+ [extracellular_0] ⇌ L-Threonine [cytosol_0] + Na+ [cytosol_0] | several | - | ACZ81_RS04150 | -
rxn09304_c0: L-threonine efflux transport via proton antiport (periplasm) | H+ [extracellular_0] + L-Threonine [cytosol_0] → H+ [cytosol_0] + L-Threonine [extracellular_0] | several | - | ACZ81_RS11460 or ACZ81_RS10450 | -
rxn05300_c0: THRt2 | H+ [extracellular_0] + L-Threonine [extracellular_0] ⇌ L-Threonine [cytosol_0] + H+ [cytosol_0] | several | - | unknown gene | -
rxn05154_c0: ATP phosphohydrolase polar amino acid importing | H2O [cytosol_0] + ATP [cytosol_0] + L-Arginine [extracellular_0] → ADP [cytosol_0] + Phosphate [cytosol_0] + L-Arginine [cytosol_0] + H+ [cytosol_0] | several | 3.6.3.21, 3.A.1.3.- | ACZ81_RS09020 | -
rxn08154_c0: L-arginine transport out via proton antiport (cytoplasm to periplasm) | L-Arginine [cytosol_0] + H+ [extracellular_0] ⇌ L-Arginine [extracellular_0] + H+ [cytosol_0] | several | - | ACZ81_RS00690 | -
rxn05303_c0: ARGt2 | L-Arginine [extracellular_0] + H+ [extracellular_0] → H+ [cytosol_0] + L-Arginine [cytosol_0] | several | - | unknown gene | -